Pyruvate metabolism in Rickettsia japonica
Subsystem of 35790.36 (emmamglass/Bacterial_Pathogens_GENRE_Database), a genome-scale metabolic model of Rickettsia japonica. It holds 3 reactions and 4 genes.
The model file names no subsystems; reactions are grouped by the subsystem or pathway that their identifiers have in BiGG, VMH, KEGG or MetaCyc, so a group may be only a fragment of its pathway.
Identifiers like rrz:CS378_00660 are KEGG genes, often of other species, which seem to stand in for this genome's matching genes.

reaction | equation | compartment | EC | gene rule | PMID
rxn33079_c: Glyoxalase Ii | (R)-S-Lactoylglutathione + H2O <=> GSH + D-Lactate + H+ | cytosol | 3.1.2.6 | haxi:HAALTHF_35130n or rrz:CS378_00660 | -
rxn27983_c: Malate Dehydrogenase (Oxaloacetate Decarboxylating) (Nadp+) | NADP + L-Malate <=> NADPH + CO2 + Pyruvate | cytosol | 1.1.1.40 | rsv:Rsl_596 | -
rxn20655_c: Ppdk | ATP + Phosphate + Pyruvate => PPi + AMP + Phosphoenolpyruvate + 2 H+ | cytosol | 2.7.9.1 | rja:RJP_0517 | -